Glutathione metabolism in Enterococcus faecium UAA725
Subsystem of AGORA2 Enterococcus faecium UAA725, a genome-scale metabolic model of Enterococcus faecium UAA725, version 2.01. It holds 4 reactions and 5 genes.

reaction | equation | compartment | EC | gene rule | PMID
Alanyl Aminopeptidase (Cys-Gly) | L-cysteinylglycine + Water → L-cysteine + Glycine | cytosol | 3.4.11.1, 3.4.11.2, 3.4.11.23, 3.4.13.-, 3.4.13.18 | SKK_RS12740 or SKK_RS12215 or SKK_RS15255 | -
Gamma-Glutamylcysteine Synthetase | ATP + L-cysteine + L-glutamate → ADP + gamma-L-Glutamyl-L-cysteine + proton + hydrogenphosphate | cytosol | 6.3.2.2 | SKK_RS09025 | -
Glutathione Synthetase | ATP + gamma-L-Glutamyl-L-cysteine + Glycine → ADP + Reduced glutathione + proton + hydrogenphosphate | cytosol | 6.3.2.3 | SKK_RS09025 | -
glutathione disulfide reductase | 2 Reduced glutathione + Nicotinamide adenine dinucleotide phosphate ⇌ Oxidized glutathione + proton + Nicotinamide adenine dinucleotide phosphate - reduced | cytosol | 1.8.1.7 | SKK_RS13465 | -

Genes: SKK_RS12740, SKK_RS12215, SKK_RS15255, SKK_RS09025, SKK_RS13465